One subsystem of KBase model GCF_000025705.1, a genome-scale metabolic model of Sideroxydans lithotrophicus ES-1: 18 reactions and 20 genes.
The model file names no subsystems; reactions are grouped by the subsystem or pathway that their identifiers have in BiGG, VMH, KEGG or MetaCyc, so a group may be only a fragment of its pathway.

reaction | equation | compartment | EC | gene rule | PMID
ATP:L-aspartate 4-phosphotransferase | ATP + L-Aspartate <-> ADP + 4-Phospho-L-aspartate | cytosol | 2.7.2.4 | SLIT_RS07490 | -
L-Aspartate-4-semialdehyde:NADP+ oxidoreductase (phosphorylating) | NADPH + H+ + 4-Phospho-L-aspartate -> NADP + Phosphate + L-Aspartate4-semialdehyde | cytosol | 1.2.1.11 | SLIT_RS10600 | -
L-Homoserine:NAD+ oxidoreductase | NAD + L-Homoserine <-> NADH + H+ + L-Aspartate4-semialdehyde | cytosol | 1.1.1.3 | SLIT_RS11080 | -
L-Homoserine:NADP+ oxidoreductase | NADP + L-Homoserine <-> NADPH + H+ + L-Aspartate4-semialdehyde | cytosol | 1.1.1.3 | SLIT_RS11080 | -
ATP:(R)-glycerate 3-phosphotransferase | ATP + Glycerate <-> ADP + H+ + 3-Phosphoglycerate | cytosol | 2.7.1.31 | SLIT_RS08915 | -
3-Phospho-D-glycerate:NAD+ 2-oxidoreductase | NAD + 3-Phosphoglycerate <-> NADH + H+ + 3-Phosphonooxypyruvate | cytosol | 1.1.1.95 | SLIT_RS10320 | -
3-Phosphoserine:2-oxoglutarate aminotransferase | 2-Oxoglutarate + phosphoserine <-> L-Glutamate + 3-Phosphonooxypyruvate | cytosol | 2.6.1.52 | SLIT_RS12670 and SLIT_RS10325 | -
glycine:oxygen oxidoreductase (deaminating) | H2O + O2 + Glycine -> NH3 + H2O2 + Glyoxalate | cytosol | 1.4.3.19, 1.4.3.2, 1.4.3.3 | SLIT_RS10400 | -
ATP:L-homoserine O-phosphotransferase | ATP + L-Homoserine <-> ADP + H+ + O-Phospho-L-homoserine | cytosol | 2.7.1.39 | SLIT_RS14165 | -
O-phospho-L-homoserine phosphate-lyase (adding water;L-threonine-forming) | H2O + O-Phospho-L-homoserine -> Phosphate + L-Threonine | cytosol | 4.2.3.1, 4.2.99.2 | SLIT_RS11075 | -
L-threonine ammonia-lyase (2-oxobutanoate-forming) | L-Threonine -> NH3 + 2-Oxobutyrate | cytosol | 4.3.1.19 | SLIT_RS13700 | -
O-phospho-L-serine phosphohydrolase | H2O + phosphoserine -> Phosphate + L-Serine | cytosol | 3.1.3.3 | SLIT_RS11180 and SLIT_RS04720 | -
5,10-Methylenetetrahydrofolate:glycine hydroxymethyltransferase | H2O + Glycine + 5-10-Methylenetetrahydrofolate <-> L-Serine + Tetrahydrofolate | cytosol | 2.1.2.1 | SLIT_RS03235 | -
L-Serine:pyruvate aminotransferase | Pyruvate + L-Serine <-> L-Alanine + Hydroxypyruvate | cytosol | 2.6.1.51 | SLIT_RS04120 | -
L-serine hydro-lyase [adding 1-C-(indol-3-yl)glycerol 3-phosphate; L-tryptophan and glyceraldehyde-3-phosphate-forming] | L-Serine + Indoleglycerol phosphate -> H2O + L-Tryptophan + Glyceraldehyde3-phosphate | cytosol | 4.2.1.20 | SLIT_RS10565 and SLIT_RS10570 | -
S-aminomethyldihydrolipoylprotein:(6S)-tetrahydrofolate aminomethyltransferase (ammonia-forming) | Tetrahydrofolate + S-Aminomethyldihydrolipoylprotein -> NH3 + 5-10-Methylenetetrahydrofolate + Dihydrolipolprotein | cytosol | 2.1.2.10 | SLIT_RS14270 and SLIT_RS14275 | -
dihydrolipoylprotein:NAD+ oxidoreductase | NAD + Dihydrolipolprotein <-> NADH + H+ + Lipoylprotein | cytosol | 1.8.1.4 | (SLIT_RS14280 and SLIT_RS14275) or SLIT_RS14275 | -
glycine:lipoylprotein oxidoreductase (decarboxylating and acceptor-aminomethylating) | Glycine + H+ + Lipoylprotein -> CO2 + S-Aminomethyldihydrolipoylprotein | cytosol | 1.4.4.2 | SLIT_RS14280 | -

Genes: SLIT_RS14280, SLIT_RS14275, SLIT_RS07490, SLIT_RS08915, SLIT_RS03235, SLIT_RS10400, SLIT_RS11080, SLIT_RS10600, SLIT_RS13700, SLIT_RS04120, SLIT_RS14165, SLIT_RS11180, SLIT_RS04720, SLIT_RS11075, SLIT_RS10320, SLIT_RS14270, SLIT_RS10565, SLIT_RS10570, SLIT_RS12670, SLIT_RS10325

Subsystem: Glycine, serine and threonine metabolism